One subsystem of AGORA2 Streptococcus agalactiae GB00543, a genome-scale metabolic model of Streptococcus agalactiae GB00543, version 2.01: 28 reactions and 27 genes.

- chorismate + L-glutamine -> 4-amino-4-deoxychorismate + L-glutamate in the cytosol. 4-amino-4-deoxychorismate synthase (EC 2.6.1.85), encoded by 1154917.3.1553_21.peg or 1154917.3.1657_22.peg.
- 4-amino-4-deoxychorismate -> 4-Aminobenzoate + H+ + Pyruvate in the cytosol. 4-aminobenzoate synthase (EC 4.1.3.38), encoded by 1154917.3.1657_22.peg.
- 2-Amino-4-hydroxy-6-hydroxymethyl-7,8-dihydropteridine + 4-Aminobenzoate -> Dihydropteroate + H2O in the cytosol. dihydropteroate synthase (EC 2.5.1.15), encoded by (SAG0326_RS119455 or WP_000690162.1) or aroA [WP_000772014.1].
- ATP + Dihydropteroate + L-glutamate -> ADP + 7,8-Dihydrofolate + H+ + phosphate in the cytosol. dihydrofolate synthase (EC 6.3.2.12), encoded by 1154917.3.414_11_19.peg.
- 7,8-Dihydrofolate + NADP+ <-> Folate + NADPH in the cytosol. dihydrofolate reductase (EC 1.5.1.3), encoded by QOR44_RS06445 [WP_000166043.1] or WP_000358398.1 or SAG0326_RS115600.
- 7,8-Dihydrofolate + H+ + NADPH <-> NADP+ + 5,6,7,8-Tetrahydrofolate in the cytosol. Dihydrofolate Reductase (EC 1.5.1.3), encoded by 1154917.3.1214_12.peg.
- 5-formyltetrahydrofolate(2-) + L-glutamate <-> H+ + N-Formyl-L-glutamate + 5,6,7,8-Tetrahydrofolate in the cytosol. 5-Formyltetrahydrofolate:L-glutamate N-formiminotransferase, encoded by SAG0326_RS120040 or fmt [WP_000163893.1].
- ATP + L-glutamate + 5,6,7,8-Tetrahydrofolate -> ADP + H+ + phosphate + Tetrahydrofolyl-[Glu](2) in the cytosol. TetrahydrofolateL-glutamate gamma-ligase (ADP-forming) (EC 6.3.2.17), encoded by 1154917.3.414_11_19.peg.
- ATP + Formate + 5,6,7,8-Tetrahydrofolate -> 10-Formyltetrahydrofolate + ADP + phosphate in the cytosol. Formate-Tetrahydrofolate Ligase (EC 6.3.2.17), encoded by WP_000845308.1 or SAG0326_RS118860.
- 10-Formyltetrahydrofolate + ATP + 4 L-glutamate -> 10-formyltetrahydrofolate-[Glu](5) + ADP + 3 H2O + H+ + phosphate in the cytosol. Folylpolyglutamate Synthetase (10Fthf) (EC 6.3.2.17), encoded by SAG0326_RS119445 and (SAG0326_RS119445 or WP_000222112.1).
- H2O + 5,10-Methenyltetrahydrofolate <-> 10-Formyltetrahydrofolate + H+ in the cytosol. Methenyltetrahydrofolate Cyclohydrolase (EC 3.5.4.9), encoded by (SAG0326_RS118860 or WP_000845308.1) or (SAG0326_RS114110 and SAG0326_RS114110).
- 5-Formiminotetrahydrofolate + L-glutamate <-> N-Formimidoyl-L-glutamate + H+ + 5,6,7,8-Tetrahydrofolate in the cytosol. Glutamate formiminotransferase (EC 2.1.2.5) @ Glutamate formyltransferase, encoded by SAG0326_RS120040 or fmt [WP_000163893.1].
- Glycine + NAD+ + 5,6,7,8-Tetrahydrofolate -> CO2 + 5,10-Methylenetetrahydrofolate + NADH + Ammonium in the cytosol. Glycine Cleavage System (EC 2.1.2.10), encoded by SAG0326_RS112825 or WP_000686114.1.
- 5-Methyltetrahydrofolate + NADP+ <-> 2 H+ + 5,10-Methylenetetrahydrofolate + NADPH in the cytosol. methylenetetrahydrofolate reductase NADPH2 (EC 1.5.1.20), encoded by SAG0326_RS120325.
- 5,10-Methylenetetrahydrofolate + NADP+ <-> 5,10-Methenyltetrahydrofolate + NADPH in the cytosol. Methylenetetrahydrofolate Dehydrogenase (NADP) (EC 1.5.1.5), encoded by SAG0326_RS114110 and SAG0326_RS114110.
- 5-formyltetrahydrofolate(2-) + H+ <-> H2O + 5,10-Methenyltetrahydrofolate in the cytosol. aminomethyltransferase, encoded by SAG0326_RS112825 or WP_000686114.1.
- N2-Formyl-N1-(5-phospho-D-ribosyl)glycinamide + 2 H+ + 5,6,7,8-Tetrahydrofolate <-> N1-(5-Phospho-D-ribosyl)glycinamide + H2O + 5,10-Methenyltetrahydrofolate in the cytosol. rxn03005, encoded by WP_000686114.1 or SAG0326_RS112825.
- 2-Amino-4-hydroxy-6-hydroxymethyl-7,8-dihydropteridine diphosphate + 4-Aminobenzoate -> Dihydropteroate + Diphosphate in the cytosol. dihydropteroate synthase (EC 2.5.1.15), encoded by 1154917.3.412.peg.
- meso-2,6-Diaminoheptanedioate + H2O + NADP+ <-> H+ + L-2-Amino-6-oxopimelate + NADPH + Ammonium in the cytosol. Meso-diaminopimelate D-dehydrogenase (EC 1.4.1.16), encoded by WP_000200435.1.
- 7,8-dihydroneopterin 3-triphosphate(4-) + H2O -> Dihydroneopterin monophosphate + H+ + Diphosphate in the cytosol. Dihydroneopterin triphosphate pyrophosphatase (EC 3.6.1.-), no gene assigned.
- Dihydroneopterin monophosphate + H2O -> Dihydroneopterin + phosphate in the cytosol. Dihydroneopterin monophosphate dephosphorylase (EC 3.6.1.-), no gene assigned.
- Dihydroneopterin -> 2-Amino-4-hydroxy-6-hydroxymethyl-7,8-dihydropteridine + glycolaldehyde in the cytosol. dihydroneopterin aldolase (EC 4.1.2.25), encoded by 1154917.3.411_7.peg.
- 2-Amino-4-hydroxy-6-hydroxymethyl-7,8-dihydropteridine + ATP -> 2-Amino-4-hydroxy-6-hydroxymethyl-7,8-dihydropteridine diphosphate + AMP + H+ in the cytosol. 2-amino-4-hydroxy-6-hydroxymethyldihydropteridine diphosphokinase (EC 2.7.6.3), encoded by 1154917.3.410.peg.
- 5-formyltetrahydrofolate(2-) + ATP -> ADP + 5,10-Methenyltetrahydrofolate + phosphate in the cytosol. 5-Formethyltetrahydrofolate Cyclo-Ligase (EC 6.3.3.2), encoded by QOR44_RS02240 [WP_000412414.1] or SAG0326_RS119805.
- GTP + H2O -> Formamidopyrimidine nucleoside triphosphate in the cytosol. GTP 7, 8-8, 9-Dihydrolase (EC 3.5.4.16), encoded by SAG0326_RS119450.
- Formamidopyrimidine nucleoside triphosphate + H2O -> 2,5-Diaminopyrimidine nucleoside triphosphate + Formate + H+ in the cytosol. Formamidopyrimidine Nucleoside Triphosphate 7, 8-8, 9-Dihydrolase (EC 3.5.4.16), encoded by SAG0326_RS119450.
- 2,5-Diaminopyrimidine nucleoside triphosphate -> 2,5-Diamino-6-(5-triphosphoryl-3,4-trihydroxy-2-oxopentyl)- amino-4-oxopyrimidine in the cytosol. GTP 7, 8-8, 9-Dihydrolase (EC 3.5.4.16), encoded by SAG0326_RS119450.
- 7,8-dihydroneopterin 3-triphosphate(4-) + H2O -> 2,5-Diamino-6-(5-triphosphoryl-3,4-trihydroxy-2-oxopentyl)- amino-4-oxopyrimidine in the cytosol. 2-Amino-4-Hydroxy-6- (Erythro-1, 2, 3-Trihydroxypropyl) Dihydropteridine Triphosphate 7, 8-8, 9-Dihydrolase (EC 3.5.4.16), encoded by SAG0326_RS119450.

Genes: SAG0326_RS120040, fmt, 1154917.3.1657_22.peg, 1154917.3.1553_21.peg, WP_000200435.1, QOR44_RS06445, WP_000358398.1, SAG0326_RS115600, 1154917.3.1214_12.peg, 1154917.3.414_11_19.peg, 1154917.3.411_7.peg, SAG0326_RS119455, WP_000690162.1, aroA, 1154917.3.412.peg, SAG0326_RS112825, WP_000686114.1, SAG0326_RS119445, WP_000222112.1, QOR44_RS02240, SAG0326_RS119805, WP_000845308.1, SAG0326_RS118860, 1154917.3.410.peg, SAG0326_RS120325, SAG0326_RS114110, SAG0326_RS119450

Subsystem: Folate metabolism